Atrazine degradation - Acinetobacter baumannii AB307-0294
KEGG pathway abb00791
Organism: Acinetobacter baumannii AB307-0294 (Prokaryotes > Bacteria > other Gammaproteobacteria > Acinetobacter)
Projected from a reference pathway through KEGG orthologs, so not all of it need apply to this organism.
Class: Metabolism > Xenobiotics biodegradation and metabolism

Reactions
Urea => CO2. Urea + H2O <=> CO2 + 2 Ammonia (R00131, EC 3.5.1.5). Catalysed by urease subunit alpha: ureC (ABBFA_02573); urease subunit beta: ureB (ABBFA_02574); urease subunit gamma: ureA (ABBFA_02575).
Urea => Urea-1-carboxylate. ATP + Urea + HCO3- <=> ADP + Orthophosphate + Urea-1-carboxylate (R00774, EC 6.3.4.6). Catalysed by urea/guanidine carboxylase: accA1_3 (ABBFA_02220).
Urea-1-carboxylate => CO2. Urea-1-carboxylate + H2O <=> 2 CO2 + 2 Ammonia (R00005, EC 3.5.1.54). Catalysed by allophanate hydrolase: atzF (ABBFA_02215).
Urea => HCO3-. Urea + 2 H2O <=> HCO3- + 2 Ammonia (R13420, EC 3.5.1.5). Catalysed by urease subunit alpha: ureC; urease subunit beta: ureB; urease subunit gamma: ureA.
ATP + Guanidine + HCO3- <=> ADP + Orthophosphate + Carboxyguanidine (R13626, EC 6.3.4.26). Catalysed by urea/guanidine carboxylase: accA1_3.
Carboxyguanidine + H2O <=> Urea-1-carboxylate + Ammonia (R13628, EC 3.5.1.140). Catalysed by carboxyguanidine deiminase: ABBFA_02222; carboxyguanidine deiminase: ABBFA_02221.
